Path2Models BMID000000141932: Caprolactam degradation
Organism: Rhizobium fredii (strain HH103)
3 reactions and 5 genes.
The model assigns no subsystems; reactions are grouped by the KEGG pathway of their KEGG reaction, so a group may be only a fragment of its pathway. Arrows are two-way because the pipeline did not curate directions.

1. (3S)-3-hydroxyacyl-CoA hydro-lyase (MNXR60329_i), EC 4.2.1.17
   H2O + 2,3-didehydroadipoyl-CoA <-> 3-hydroxyadipyl-CoA  (intracellular)
   Genes: SFHH103_03967 or SFHH103_05143 or SFHH103_00188
   KEGG R06942

2. (S)-3-hydroxyacyl-CoA:NAD+ oxidoreductase (MNXR60328_i), EC 1.1.1.157, 1.1.1.35
   H(+) + NADH(2-) + 3-oxoadipyl-CoA(5-) <-> 3-hydroxyadipyl-CoA + NAD(+)  (intracellular)
   Genes: SFHH103_02616 or SFHH103_00188
   KEGG R06941

3. epsilon-Caprolactone lactonohydrolase (MNXR15422_i), EC 3.1.1.-, 3.1.1.17
   H2O + hexano-6-lactone <-> H(+) + 6-hydroxyhexanoate  (intracellular)
   Genes: SFHH103_05008
   KEGG R03751